One subsystem of SRR9206290.asm1 (Gibbons-Lab/2021_microbiome_course_data), a genome-scale metabolic model of an organism or community that the file does not name: 110 reactions and 21 genes.
The model file names no subsystems; reactions are grouped by the subsystem or pathway that their identifiers have in BiGG, VMH, KEGG or MetaCyc, so a group may be only a fragment of its pathway.

1. 2-acyl-glycerophospho-ethanolamine acyltransferase (n-C14:0)
   2-Acyl-sn-glycero-3-phosphoethanolamine (n-C14:0) + ATP + Tetradecanoate (n-C14:0) -> AMP + Phosphatidylethanolamine (ditetradecanoyl, n-C14:0) + Diphosphate  (cytosol)
   Genes: k141_101_17 or k141_116_123
   MetaNetX MNXR94758

2. 2-acyl-glycerophospho-ethanolamine acyltransferase (n-C16:0), EC 2.3.1.40
   2-Acyl-sn-glycero-3-phosphoethanolamine (n-C16:0) + ATP + Hexadecanoate (n-C16:0) -> AMP + Phosphatidylethanolamine (dihexadecanoyl, n-C16:0) + Diphosphate  (cytosol)
   Genes: k141_101_17 or k141_116_123
   MetaNetX MNXR94760

3. 2-acyl-glycerophospho-ethanolamine acyltransferase (n-C18:0), EC 2.3.1.40
   2-Acyl-sn-glycero-3-phosphoethanolamine (n-C18:0) + ATP + Octadecanoate (n-C18:0) -> AMP + Phosphatidylethanolamine (dioctadecanoyl, n-C18:0) + Diphosphate  (cytosol)
   Genes: k141_101_17 or k141_116_123
   MetaNetX MNXR94762

4. 2-acyl-glycerophospho-ethanolamine acyltransferase (n-C18:1)
   2-Acyl-sn-glycero-3-phosphoethanolamine (n-C18:1) + ATP + Octadecenoate (n-C18:1) -> AMP + Phosphatidylethanolamine (dioctadec-11-enoyl, n-C18:1) + Diphosphate  (cytosol)
   Genes: k141_101_17 or k141_116_123
   MetaNetX MNXR94763

5. 2-acyl-glycerophospho-glycerol acyltransferase (n-C18:1)
   2-Acyl-sn-glycero-3-phosphoglycerol (n-C18:1) + ATP + Octadecenoate (n-C18:1) -> AMP + Phosphatidylglycerol (dioctadec-11-enoyl, n-C18:1) + Diphosphate  (cytosol)
   Genes: k141_101_17 or k141_116_123
   MetaNetX MNXR94777

6. Acyl-(acyl carrier protein):phosphate acyltransferase (C12:0)
   Dodecanoyl-ACP (n-C12:0ACP) + H+ + Phosphate -> Acyl carrier protein + Dodecanoly-phosphate (n-C12:0)  (cytosol)
   Genes: k141_113_56
   MetaNetX MNXR95395

7. Acylphosphatase (C12:0)
   Dodecanoly-phosphate (n-C12:0) + H2O -> Dodecanoate (n-C12:0) + 2 H+ + Phosphate  (cytosol)
   MetaNetX MNXR95876

8. 2-acyl-glycerophospho-ethanolamine acyltransferase (n-C12:0)
   2-Acyl-sn-glycero-3-phosphoethanolamine (n-C12:0) + ATP + Dodecanoate (n-C12:0) -> AMP + Phosphatidylethanolamine (didodecanoyl, n-C12:0) + Diphosphate  (cytosol)
   Genes: k141_101_17 or k141_116_123
   MetaNetX MNXR94757

9. 2-acyl-glycerophospho-glycerol acyltransferase (n-C12:0)
   2-Acyl-sn-glycero-3-phosphoglycerol (n-C12:0) + ATP + Dodecanoate (n-C12:0) -> AMP + Phosphatidylglycerol (didodecanoyl, n-C12:0) + Diphosphate  (cytosol)
   Genes: k141_101_17 or k141_116_123
   MetaNetX MNXR94771

10. Acyl-(acyl carrier protein):phosphate acyltransferase (C14:1)
   H+ + Phosphate + Cis-tetradec-7-enoyl-[acyl-carrier protein] (n-C14:1) -> Acyl carrier protein + Tetradecanoyl-phosphate (n-C14:1)  (cytosol)
   Genes: k141_113_56
   MetaNetX MNXR95397

11. Acylphosphatase (C14:1)
   H2O + Tetradecanoyl-phosphate (n-C14:1) -> 2 H+ + Phosphate + Tetradecenoate (n-C14:1)  (cytosol)
   MetaNetX MNXR95878

12. 2-acyl-glycerophospho-ethanolamine acyltransferase (n-C14:1)
   2-Acyl-sn-glycero-3-phosphoethanolamine (n-C14:1) + ATP + Tetradecenoate (n-C14:1) -> AMP + Phosphatidylethanolamine (ditetradec-7-enoyl, n-C14:1) + Diphosphate  (cytosol)
   Genes: k141_101_17 or k141_116_123
   MetaNetX MNXR94759

13. 2-acyl-glycerophospho-glycerol acyltransferase (n-C14:1)
   2-Acyl-sn-glycero-3-phosphoglycerol (n-C14:1) + ATP + Tetradecenoate (n-C14:1) -> AMP + Phosphatidylglycerol (ditetradec-7-enoyl, n-C14:1) + Diphosphate  (cytosol)
   Genes: k141_101_17 or k141_116_123
   MetaNetX MNXR94773

14. Acyl-(acyl carrier protein):phosphate acyltransferase (C16:1)
   H+ + Cis-hexadec-9-enoyl-[acyl-carrier protein] (n-C16:1) + Phosphate -> Acyl carrier protein + Hexadecanoyl-phosphate (n-C16:1)  (cytosol)
   Genes: k141_113_56
   MetaNetX MNXR95399

15. Acylphosphatase (C16:1)
   H2O + Hexadecanoyl-phosphate (n-C16:1) -> 2 H+ + Hexadecenoate (n-C16:1) + Phosphate  (cytosol)
   MetaNetX MNXR95880

16. 2-acyl-glycerophospho-ethanolamine acyltransferase (n-C16:1)
   2-Acyl-sn-glycero-3-phosphoethanolamine (n-C16:1) + ATP + Hexadecenoate (n-C16:1) -> AMP + Phosphatidylethanolamine (dihexadec-9enoyl, n-C16:1) + Diphosphate  (cytosol)
   Genes: k141_101_17 or k141_116_123
   MetaNetX MNXR94761

17. 2-acyl-glycerophospho-glycerol acyltransferase (n-C16:1)
   2-Acyl-sn-glycero-3-phosphoglycerol (n-C16:1) + ATP + Hexadecenoate (n-C16:1) -> AMP + Phosphatidylglycerol (dihexadec-9-enoyl, n-C16:1) + Diphosphate  (cytosol)
   Genes: k141_101_17 or k141_116_123
   MetaNetX MNXR94775

18. Glycerol 3 phosphate dehydrogenase  NAD, EC 1.1.1.8, 1.1.1.94
   Dihydroxyacetone phosphate + H+ + NADH <-> Glycerol 3-phosphate + NAD+  (cytosol)
   Genes: k141_70_13
   Rhea 11092, 11093; KEGG R00842; MetaNetX MNXR99876

19. Glycerol-3-phosphate acyltransferase (C12:0), EC 2.3.1.15
   Dodecanoyl-ACP (n-C12:0ACP) + Glycerol 3-phosphate -> 1-dodecanoyl-sn-glycerol 3-phosphate + Acyl carrier protein  (cytosol)
   Genes: k141_113_56
   MetaNetX MNXR99854

20. 1-tetradecanoyl-sn-glycerol 3-phosphate O-acyltransferase (n-C12:0), EC 2.3.1.51
   1-dodecanoyl-sn-glycerol 3-phosphate + Dodecanoyl-ACP (n-C12:0ACP) -> Acyl carrier protein + 1,2-didodecanoyl-sn-glycerol 3-phosphate  (cytosol)
   Genes: k141_106_53 or k141_95_34
   MetaNetX MNXR95558

21. CDP-diacylglycerol synthetase (n-C12:0), EC 2.7.7.41
   CTP + H+ + 1,2-didodecanoyl-sn-glycerol 3-phosphate -> CDP-1,2-didodecanoylglycerol + Diphosphate  (cytosol)
   Genes: k141_106_52 or k141_74_22
   MetaNetX MNXR97154

22. Phosphatidylglycerol synthase (n-C12:0), EC 2.7.8.5
   CDP-1,2-didodecanoylglycerol + Glycerol 3-phosphate -> CMP + H+ + Phosphatidylglycerophosphate (didodecanoyl, n-C12:0)  (cytosol)
   Genes: k141_26_73
   MetaNetX MNXR102589

23. Phosphatidylglycerol phosphate phosphatase (n-C14:0), EC 3.1.3.27
   H2O + Phosphatidylglycerophosphate (didodecanoyl, n-C12:0) -> Phosphatidylglycerol (didodecanoyl, n-C12:0) + Phosphate  (cytosol)
   Genes: k141_124_14 or k141_67_51
   MetaNetX MNXR102560

24. Phosphatidylserine syntase (n-C12:0), EC 2.7.8.8
   CDP-1,2-didodecanoylglycerol + L-Serine -> CMP + H+ + Phosphatidylserine (didodecanoyl, n-C12:0)  (cytosol)
   Genes: k141_27_29
   MetaNetX MNXR103266

25. Phosphatidylserine decarboxylase (n-C12:0), EC 4.1.1.65
   H+ + Phosphatidylserine (didodecanoyl, n-C12:0) -> CO2 + Phosphatidylethanolamine (didodecanoyl, n-C12:0)  (cytosol)
   Genes: k141_27_30
   MetaNetX MNXR103229

26. Phosphatidate phosphatase (n-C12:0)
   H2O + 1,2-didodecanoyl-sn-glycerol 3-phosphate -> 1,2-Diacyl-sn-glycerol (didodecanoyl, n-C12:0) + Phosphate  (cytosol)
   Genes: k141_67_51
   MetaNetX MNXR102347

27. Diacylglycerol kinase (n-C12:0)
   1,2-Diacyl-sn-glycerol (didodecanoyl, n-C12:0) + ATP -> ADP + H+ + 1,2-didodecanoyl-sn-glycerol 3-phosphate  (cytosol)
   MetaNetX MNXR97091

28. Glycerol-3-phosphate acyltransferase (C14:1), EC 2.3.1.15
   Glycerol 3-phosphate + Cis-tetradec-7-enoyl-[acyl-carrier protein] (n-C14:1) -> 1-tetradec-7-enoyl-sn-glycerol 3-phosphate + Acyl carrier protein  (cytosol)
   Genes: k141_113_56
   MetaNetX MNXR99856

29. 1-tetradec-7-enoyl-sn-glycerol 3-phosphate O-acyltransferase (n-C14:1), EC 2.3.1.51
   1-tetradec-7-enoyl-sn-glycerol 3-phosphate + Cis-tetradec-7-enoyl-[acyl-carrier protein] (n-C14:1) -> Acyl carrier protein + 1,2-ditetradec-7-enoyl-sn-glycerol 3-phosphate  (cytosol)
   Genes: k141_95_34
   MetaNetX MNXR95560

30. CDP-diacylglycerol synthetase (n-C14:1), EC 2.7.7.41
   CTP + H+ + 1,2-ditetradec-7-enoyl-sn-glycerol 3-phosphate -> CDP-1,2-ditetradec-7-enoylglycerol + Diphosphate  (cytosol)
   Genes: k141_106_52 or k141_74_22
   MetaNetX MNXR97156

31. Phosphatidylglycerol synthase (n-C14:1)
   CDP-1,2-ditetradec-7-enoylglycerol + Glycerol 3-phosphate -> CMP + H+ + Phosphatidylglycerophosphate (ditetradec-7-enoyl, n-C14:1)  (cytosol)
   Genes: k141_26_73
   MetaNetX MNXR102591

32. Phosphatidylglycerol phosphate phosphatase (n-C14:1)
   H2O + Phosphatidylglycerophosphate (ditetradec-7-enoyl, n-C14:1) -> Phosphatidylglycerol (ditetradec-7-enoyl, n-C14:1) + Phosphate  (cytosol)
   Genes: k141_124_14 or k141_67_51
   MetaNetX MNXR102562

33. Phosphatidylserine syntase (n-C14:1)
   CDP-1,2-ditetradec-7-enoylglycerol + L-Serine -> CMP + H+ + Phosphatidylserine (ditetradec-7-enoyl, n-C14:1)  (cytosol)
   Genes: k141_27_29
   MetaNetX MNXR103268

34. Phosphatidylserine decarboxylase (n-C14:1)
   H+ + Phosphatidylserine (ditetradec-7-enoyl, n-C14:1) -> CO2 + Phosphatidylethanolamine (ditetradec-7-enoyl, n-C14:1)  (cytosol)
   Genes: k141_27_30
   MetaNetX MNXR103231

35. Phosphatidate phosphatase (n-C14:1)
   H2O + 1,2-ditetradec-7-enoyl-sn-glycerol 3-phosphate -> 1,2-Diacyl-sn-glycerol (ditetradec-7-enoyl, n-C14:1) + Phosphate  (cytosol)
   Genes: k141_67_51
   MetaNetX MNXR102349

36. Diacylglycerol kinase (n-C14:1)
   1,2-Diacyl-sn-glycerol (ditetradec-7-enoyl, n-C14:1) + ATP -> ADP + H+ + 1,2-ditetradec-7-enoyl-sn-glycerol 3-phosphate  (cytosol)
   MetaNetX MNXR97093

37. Glycerol-3-phosphate acyltransferase (C16:1), EC 2.3.1.15
   Glycerol 3-phosphate + Cis-hexadec-9-enoyl-[acyl-carrier protein] (n-C16:1) -> 1-hexadec-9-enoyl-sn-glycerol 3-phosphate + Acyl carrier protein  (cytosol)
   Genes: k141_113_56
   MetaNetX MNXR99859

38. 1-hexadec-7-enoyl-sn-glycerol 3-phosphate O-acyltransferase (n-C16:1), EC 2.3.1.51
   1-hexadec-9-enoyl-sn-glycerol 3-phosphate + Cis-hexadec-9-enoyl-[acyl-carrier protein] (n-C16:1) -> Acyl carrier protein + 1,2-dihexadec-9-enoyl-sn-glycerol 3-phosphate  (cytosol)
   Genes: k141_106_53 or k141_95_34
   MetaNetX MNXR95564

39. CDP-diacylglycerol synthetase (n-C16:1), EC 2.7.7.41
   CTP + H+ + 1,2-dihexadec-9-enoyl-sn-glycerol 3-phosphate -> CDP-1,2-dihexadec-9-enoylglycerol + Diphosphate  (cytosol)
   Genes: k141_106_52 or k141_74_22
   MetaNetX MNXR97159

40. Phosphatidylglycerol synthase (n-C16:1), EC 2.7.8.5
   CDP-1,2-dihexadec-9-enoylglycerol + Glycerol 3-phosphate -> CMP + H+ + Phosphatidylglycerophosphate (dihexadec-9-enoyl, n-C16:1)  (cytosol)
   Genes: k141_26_73
   MetaNetX MNXR102594

41. Phosphatidylglycerol phosphate phosphatase (n-C16:1), EC 3.1.3.27
   H2O + Phosphatidylglycerophosphate (dihexadec-9-enoyl, n-C16:1) -> Phosphatidylglycerol (dihexadec-9-enoyl, n-C16:1) + Phosphate  (cytosol)
   Genes: k141_124_14 or k141_67_51
   MetaNetX MNXR102565

42. Phosphatidylserine syntase (n-C16:1), EC 2.7.8.8
   CDP-1,2-dihexadec-9-enoylglycerol + L-Serine -> CMP + H+ + Phosphatidylserine (dihexadec-9-enoyl, n-C16:1)  (cytosol)
   Genes: k141_27_29
   MetaNetX MNXR103270

43. Phosphatidylserine decarboxylase (n-C16:1), EC 4.1.1.65
   H+ + Phosphatidylserine (dihexadec-9-enoyl, n-C16:1) -> CO2 + Phosphatidylethanolamine (dihexadec-9enoyl, n-C16:1)  (cytosol)
   Genes: k141_27_30
   MetaNetX MNXR103233

44. Phosphatidate phosphatase (n-C16:1)
   H2O + 1,2-dihexadec-9-enoyl-sn-glycerol 3-phosphate -> 1,2-Diacyl-sn-glycerol (dihexadec-9-enoyl, n-C16:1) + Phosphate  (cytosol)
   Genes: k141_67_51
   MetaNetX MNXR102353

45. Diacylglycerol kinase (n-C16:1)
   1,2-Diacyl-sn-glycerol (dihexadec-9-enoyl, n-C16:1) + ATP -> ADP + H+ + 1,2-dihexadec-9-enoyl-sn-glycerol 3-phosphate  (cytosol)
   MetaNetX MNXR97097

46. Phosphatidylglycerol synthase (n-C14:0)
   CDP-1,2-ditetradecanoylglycerol + Glycerol 3-phosphate -> CMP + H+ + Phosphatidylglycerophosphate (ditetradecanoyl, n-C14:0)  (cytosol)
   Genes: k141_26_73
   MetaNetX MNXR102590

47. Phosphatidylglycerol phosphate phosphatase (n-C14:0)
   H2O + Phosphatidylglycerophosphate (ditetradecanoyl, n-C14:0) -> Phosphatidylglycerol (ditetradecanoyl, n-C14:0) + Phosphate  (cytosol)
   Genes: k141_124_14 or k141_67_51
   MetaNetX MNXR102561

48. Phosphatidylglycerol synthase (n-C16:0), EC 2.7.8.5
   CDP-1,2-dihexadecanoylglycerol + Glycerol 3-phosphate -> CMP + H+ + Phosphatidylglycerophosphate (dihexadecanoyl, n-C16:0)  (cytosol)
   Genes: k141_124_12 or k141_26_73
   MetaNetX MNXR102592

49. Phosphatidylglycerol phosphate phosphatase (n-C16:0), EC 3.1.3.27
   H2O + Phosphatidylglycerophosphate (dihexadecanoyl, n-C16:0) -> Phosphatidylglycerol (dihexadecanoyl, n-C16:0) + Phosphate  (cytosol)
   Genes: k141_124_14 or k141_67_51
   MetaNetX MNXR102563

50. Cardiolipin synthase (n-C16:0)
   2 Phosphatidylglycerol (dihexadecanoyl, n-C16:0) <-> Cardiolipin (tetrahexadecanoyl, n-C16:0) + Glycerol  (cytosol)
   Genes: k141_74_50
   MetaNetX MNXR96784

51. Phosphatidylglycerol synthase (n-C18:0), EC 2.7.8.5
   CDP-1,2-dioctadecanoylglycerol + Glycerol 3-phosphate -> CMP + H+ + Phosphatidylglycerophosphate (dioctadecanoyl, n-C18:0)  (cytosol)
   Genes: k141_26_73
   MetaNetX MNXR102595

52. Phosphatidylglycerol phosphate phosphatase (n-C18:0), EC 3.1.3.27
   H2O + Phosphatidylglycerophosphate (dioctadecanoyl, n-C18:0) -> Phosphatidylglycerol (dioctadecanoyl, n-C18:0) + Phosphate  (cytosol)
   Genes: k141_124_14 or k141_67_51
   MetaNetX MNXR102566

53. Phosphatidylglycerol synthase (n-C18:1), EC 2.7.8.5
   CDP-1,2-dioctadec-11-enoylglycerol + Glycerol 3-phosphate -> CMP + H+ + Phosphatidylglycerophosphate (dioctadec-11-enoyl, n-C18:1)  (cytosol)
   Genes: k141_26_73
   MetaNetX MNXR102596

54. Phosphatidylglycerol phosphate phosphatase (n-C18:1), EC 3.1.3.27
   H2O + Phosphatidylglycerophosphate (dioctadec-11-enoyl, n-C18:1) -> Phosphatidylglycerol (dioctadec-11-enoyl, n-C18:1) + Phosphate  (cytosol)
   Genes: k141_124_14 or k141_67_51
   MetaNetX MNXR102567

55. Glycerophosphodiester phosphodiesterase (Glycerophosphoglycerol), EC 3.1.4.46
   Glycerophosphoglycerol + H2O -> Glycerol 3-phosphate + Glycerol + H+  (cytosol)
   Genes: k141_66_55 or k141_95_157 or k141_95_158
   MetaNetX MNXR100413

56. Lysophospholipase L2 (2-acylglycerophosphoethanolamine, n-C12:0)
   2-Acyl-sn-glycero-3-phosphoethanolamine (n-C12:0) + H2O -> Dodecanoate (n-C12:0) + Sn-Glycero-3-phosphoethanolamine + H+  (cytosol)
   MetaNetX MNXR101183

57. Glycerophosphodiester phosphodiesterase (Glycerophosphoethanolamine), EC 3.1.4.2, 3.1.4.46
   Sn-Glycero-3-phosphoethanolamine + H2O -> Ethanolamine + Glycerol 3-phosphate + H+  (cytosol)
   Genes: k141_66_55 or k141_95_157 or k141_95_158 or k141_95_69
   Rhea 29319, 29320; KEGG R01470; MetaNetX MNXR100411

58. Lysophospholipase L2 (2-acylglycerophosphoethanolamine, n-C14:1)
   2-Acyl-sn-glycero-3-phosphoethanolamine (n-C14:1) + H2O -> Sn-Glycero-3-phosphoethanolamine + H+ + Tetradecenoate (n-C14:1)  (cytosol)
   MetaNetX MNXR101185

59. Lysophospholipase L2 (2-acylglycerophosphoethanolamine, n-C16:1)
   2-Acyl-sn-glycero-3-phosphoethanolamine (n-C16:1) + H2O -> Sn-Glycero-3-phosphoethanolamine + H+ + Hexadecenoate (n-C16:1)  (cytosol)
   MetaNetX MNXR101187

60. Phosphatidylglycerol phosphate phosphatase (periplasm, n-C14:0), EC 3.1.3.27
   H2O + Phosphatidylglycerophosphate (didodecanoyl, n-C12:0) -> Phosphatidylglycerol (didodecanoyl, n-C12:0) + Phosphate  (periplasm)
   Genes: k141_124_14 or k141_67_51
   MetaNetX MNXR102560

61. Cardiolipin synthase (periplasmic, n-C12:0)
   2 Phosphatidylglycerol (didodecanoyl, n-C12:0) <-> Cardiolipin (tetradodecanoyl, n-C12:0) + Glycerol  (periplasm)
   Genes: k141_26_27 or k141_70_88 or k141_74_50
   MetaNetX MNXR96781

62. Cardiolipin hydrolase (periplasm, n-C12:0)
   Cardiolipin (tetradodecanoyl, n-C12:0) + H2O -> H+ + 1,2-didodecanoyl-sn-glycerol 3-phosphate + Phosphatidylglycerol (didodecanoyl, n-C12:0)  (periplasm)
   MetaNetX MNXR96774

63. Phosphatidate phosphatase (periplasmic, n-C12:0)
   H2O + 1,2-didodecanoyl-sn-glycerol 3-phosphate -> 1,2-Diacyl-sn-glycerol (didodecanoyl, n-C12:0) + Phosphate  (periplasm)
   Genes: k141_67_51
   MetaNetX MNXR102347

64. Phospholipase A1 (phosphatidylglycerol, n-C12:0) (periplasm)
   H2O + Phosphatidylglycerol (didodecanoyl, n-C12:0) -> 2-Acyl-sn-glycero-3-phosphoglycerol (n-C12:0) + Dodecanoate (n-C12:0) + H+  (periplasm)
   MetaNetX MNXR102981

65. Cardiolipin synthase (periplasmic, n-C14:0)
   2 Phosphatidylglycerol (ditetradecanoyl, n-C14:0) <-> Cardiolipin (tetratetradecanoyl, n-C14:0) + Glycerol  (periplasm)
   Genes: k141_26_27 or k141_70_88 or k141_74_50
   MetaNetX MNXR96782

66. Cardiolipin hydrolase (periplasm, n-C14:0)
   Cardiolipin (tetratetradecanoyl, n-C14:0) + H2O -> H+ + 1,2-ditetradecanoyl-sn-glycerol 3-phosphate + Phosphatidylglycerol (ditetradecanoyl, n-C14:0)  (periplasm)
   MetaNetX MNXR96775

67. Phosphatidate phosphatase (periplasmic, n-C14:0)
   H2O + 1,2-ditetradecanoyl-sn-glycerol 3-phosphate -> 1,2-Diacyl-sn-glycerol (ditetradecanoyl, n-C14:0) + Phosphate  (periplasm)
   Genes: k141_67_51
   MetaNetX MNXR102348

68. Cardiolipin synthase (periplasmic, n-C14:1)
   2 Phosphatidylglycerol (ditetradec-7-enoyl, n-C14:1) <-> Cardiolipin (tetratetradec-7-enoyl, n-C14:1) + Glycerol  (periplasm)
   Genes: k141_26_27 or k141_70_88 or k141_74_50
   MetaNetX MNXR96783

69. Cardiolipin hydrolase (periplasm, n-C14:1)
   Cardiolipin (tetratetradec-7-enoyl, n-C14:1) + H2O -> H+ + 1,2-ditetradec-7-enoyl-sn-glycerol 3-phosphate + Phosphatidylglycerol (ditetradec-7-enoyl, n-C14:1)  (periplasm)
   MetaNetX MNXR96776

70. Phosphatidate phosphatase (periplasmic, n-C14:1)
   H2O + 1,2-ditetradec-7-enoyl-sn-glycerol 3-phosphate -> 1,2-Diacyl-sn-glycerol (ditetradec-7-enoyl, n-C14:1) + Phosphate  (periplasm)
   Genes: k141_67_51
   MetaNetX MNXR102349

71. Phospholipase A1 (phosphatidylglycerol, n-C14:1) (periplasm)
   H2O + Phosphatidylglycerol (ditetradec-7-enoyl, n-C14:1) -> 2-Acyl-sn-glycero-3-phosphoglycerol (n-C14:1) + H+ + Tetradecenoate (n-C14:1)  (periplasm)
   MetaNetX MNXR102983

72. Cardiolipin synthase (periplasmic, n-C16:0)
   2 Phosphatidylglycerol (dihexadecanoyl, n-C16:0) <-> Cardiolipin (tetrahexadecanoyl, n-C16:0) + Glycerol  (periplasm)
   Genes: k141_26_27 or k141_70_88 or k141_74_50
   MetaNetX MNXR96784

73. Cardiolipin hydrolase (periplasm, n-C16:0)
   Cardiolipin (tetrahexadecanoyl, n-C16:0) + H2O -> H+ + 1,2-dihexadecanoyl-sn-glycerol 3-phosphate + Phosphatidylglycerol (dihexadecanoyl, n-C16:0)  (periplasm)
   MetaNetX MNXR96777

74. Phosphatidate phosphatase (periplasmic, n-C16:0), EC 3.1.3.4
   H2O + 1,2-dihexadecanoyl-sn-glycerol 3-phosphate -> 1,2-Diacyl-sn-glycerol (dihexadecanoyl, n-C16:0) + Phosphate  (periplasm)
   Genes: k141_67_51
   MetaNetX MNXR102350

75. Cardiolipin synthase (periplasmic, n-C16:1)
   2 Phosphatidylglycerol (dihexadec-9-enoyl, n-C16:1) <-> Cardiolipin (tetrahexadec-9-enoyl, n-C16:1) + Glycerol  (periplasm)
   Genes: k141_26_27 or k141_70_88 or k141_74_50
   MetaNetX MNXR96786

76. Cardiolipin hydrolase (periplasm, n-C16:1)
   Cardiolipin (tetrahexadec-9-enoyl, n-C16:1) + H2O -> H+ + 1,2-dihexadec-9-enoyl-sn-glycerol 3-phosphate + Phosphatidylglycerol (dihexadec-9-enoyl, n-C16:1)  (periplasm)
   MetaNetX MNXR96778

77. Phosphatidate phosphatase (periplasmic, n-C16:1)
   H2O + 1,2-dihexadec-9-enoyl-sn-glycerol 3-phosphate -> 1,2-Diacyl-sn-glycerol (dihexadec-9-enoyl, n-C16:1) + Phosphate  (periplasm)
   Genes: k141_67_51
   MetaNetX MNXR102353

78. Phospholipase A1 (phosphatidylglycerol, n-C16:1) (periplasm)
   H2O + Phosphatidylglycerol (dihexadec-9-enoyl, n-C16:1) -> 2-Acyl-sn-glycero-3-phosphoglycerol (n-C16:1) + H+ + Hexadecenoate (n-C16:1)  (periplasm)
   MetaNetX MNXR102985

79. Cardiolipin synthase (periplasmic, n-C18:0)
   2 Phosphatidylglycerol (dioctadecanoyl, n-C18:0) <-> Cardiolipin (tetraoctadecanoyl, n-C18:0) + Glycerol  (periplasm)
   Genes: k141_26_27 or k141_70_88 or k141_74_50
   MetaNetX MNXR96787

80. Cardiolipin hydrolase (periplasm, n-C18:0)
   Cardiolipin (tetraoctadecanoyl, n-C18:0) + H2O -> H+ + 1,2-dioctadecanoyl-sn-glycerol 3-phosphate + Phosphatidylglycerol (dioctadecanoyl, n-C18:0)  (periplasm)
   MetaNetX MNXR96779

81. Phosphatidate phosphatase (periplasmic, n-C18:0)
   H2O + 1,2-dioctadecanoyl-sn-glycerol 3-phosphate -> 1,2-Diacyl-sn-glycerol (dioctadecanoyl, n-C18:0) + Phosphate  (periplasm)
   Genes: k141_67_51
   MetaNetX MNXR102354

82. Cardiolipin synthase (periplasmic, n-C18:1)
   2 Phosphatidylglycerol (dioctadec-11-enoyl, n-C18:1) <-> Cardiolipin (tetraoctadec-11-enoyl, n-C18:1) + Glycerol  (periplasm)
   Genes: k141_26_27 or k141_70_88 or k141_74_50
   MetaNetX MNXR96788

83. Cardiolipin hydrolase (periplasm, n-C18:1)
   Cardiolipin (tetraoctadec-11-enoyl, n-C18:1) + H2O -> H+ + 1,2-dioctadec-11-enoyl-sn-glycerol 3-phosphate + Phosphatidylglycerol (dioctadec-11-enoyl, n-C18:1)  (periplasm)
   MetaNetX MNXR96780

84. Phosphatidate phosphatase (periplasmic, n-C18:1)
   H2O + 1,2-dioctadec-11-enoyl-sn-glycerol 3-phosphate -> 1,2-Diacyl-sn-glycerol (dioctadec-11-enoyl, n-C18:1) + Phosphate  (periplasm)
   Genes: k141_67_51
   MetaNetX MNXR102356

85. Phospholipase A1  phosphatidylglycerol  n C181   periplasm
   H2O + Phosphatidylglycerol (dioctadec-11-enoyl, n-C18:1) -> 2-Acyl-sn-glycero-3-phosphoglycerol (n-C18:1) + H+ + Vaccenic acid  (periplasm)

86. Phosphatidylglycerol phosphate phosphatase (periplasm, n-C14:0)
   H2O + Phosphatidylglycerophosphate (ditetradecanoyl, n-C14:0) -> Phosphatidylglycerol (ditetradecanoyl, n-C14:0) + Phosphate  (periplasm)
   Genes: k141_124_14 or k141_67_51
   MetaNetX MNXR102561

87. Phosphatidylglycerol phosphate phosphatase (periplasm, n-C14:1)
   H2O + Phosphatidylglycerophosphate (ditetradec-7-enoyl, n-C14:1) -> Phosphatidylglycerol (ditetradec-7-enoyl, n-C14:1) + Phosphate  (periplasm)
   Genes: k141_124_14 or k141_67_51
   MetaNetX MNXR102562

88. Phosphatidylglycerol phosphate phosphatase (periplasm, n-C16:0), EC 3.1.3.27
   H2O + Phosphatidylglycerophosphate (dihexadecanoyl, n-C16:0) -> Phosphatidylglycerol (dihexadecanoyl, n-C16:0) + Phosphate  (periplasm)
   Genes: k141_124_14 or k141_67_51
   MetaNetX MNXR102563

89. Phosphatidylglycerol phosphate phosphatase (periplasm, n-C16:1), EC 3.1.3.27
   H2O + Phosphatidylglycerophosphate (dihexadec-9-enoyl, n-C16:1) -> Phosphatidylglycerol (dihexadec-9-enoyl, n-C16:1) + Phosphate  (periplasm)
   Genes: k141_124_14 or k141_67_51
   MetaNetX MNXR102565

90. Phosphatidylglycerol phosphate phosphatase (periplasm, n-C18:0), EC 3.1.3.27
   H2O + Phosphatidylglycerophosphate (dioctadecanoyl, n-C18:0) -> Phosphatidylglycerol (dioctadecanoyl, n-C18:0) + Phosphate  (periplasm)
   Genes: k141_124_14 or k141_67_51
   MetaNetX MNXR102566

91. Phosphatidylglycerol phosphate phosphatase (periplasm, n-C18:1), EC 3.1.3.27
   H2O + Phosphatidylglycerophosphate (dioctadec-11-enoyl, n-C18:1) -> Phosphatidylglycerol (dioctadec-11-enoyl, n-C18:1) + Phosphate  (periplasm)
   Genes: k141_124_14 or k141_67_51
   MetaNetX MNXR102567

92. Phospholipase A1 (phosphatidylethanolamine, n-C12:0) (periplasm)
   H2O + Phosphatidylethanolamine (didodecanoyl, n-C12:0) -> 2-Acyl-sn-glycero-3-phosphoethanolamine (n-C12:0) + Dodecanoate (n-C12:0) + H+  (periplasm)
   MetaNetX MNXR102974

93. Phospholipase A1 (phosphatidylethanolamine, n-C14:0) (periplasm)
   H2O + Phosphatidylethanolamine (ditetradecanoyl, n-C14:0) -> 2-Acyl-sn-glycero-3-phosphoethanolamine (n-C14:0) + H+ + Tetradecanoate (n-C14:0)  (periplasm)
   MetaNetX MNXR102975

94. Phospholipase A1 (phosphatidylethanolamine, n-C14:1) (periplasm)
   H2O + Phosphatidylethanolamine (ditetradec-7-enoyl, n-C14:1) -> 2-Acyl-sn-glycero-3-phosphoethanolamine (n-C14:1) + H+ + Tetradecenoate (n-C14:1)  (periplasm)
   MetaNetX MNXR102976

95. Phospholipase A1 (phosphatidylethanolamine, n-C16:0) (periplasm), EC 3.1.1.32
   H2O + Phosphatidylethanolamine (dihexadecanoyl, n-C16:0) -> 2-Acyl-sn-glycero-3-phosphoethanolamine (n-C16:0) + H+ + Hexadecanoate (n-C16:0)  (periplasm)
   MetaNetX MNXR102977

96. Phospholipase A1 (phosphatidylethanolamine, n-C16:1) (periplasm)
   H2O + Phosphatidylethanolamine (dihexadec-9enoyl, n-C16:1) -> 2-Acyl-sn-glycero-3-phosphoethanolamine (n-C16:1) + H+ + Hexadecenoate (n-C16:1)  (periplasm)
   MetaNetX MNXR102978

97. Phospholipase A1 (phosphatidylethanolamine, n-C18:0) (periplasm), EC 3.1.1.32
   H2O + Phosphatidylethanolamine (dioctadecanoyl, n-C18:0) -> 2-Acyl-sn-glycero-3-phosphoethanolamine (n-C18:0) + H+ + Octadecanoate (n-C18:0)  (periplasm)
   MetaNetX MNXR102979

98. Phospholipase A1 (phosphatidylethanolamine, n-C18:1) (periplasm)
   H2O + Phosphatidylethanolamine (dioctadec-11-enoyl, n-C18:1) -> 2-Acyl-sn-glycero-3-phosphoethanolamine (n-C18:1) + H+ + Octadecenoate (n-C18:1)  (periplasm)
   MetaNetX MNXR102980

99. Diacylglycerol kinase (n-C14:0)
   1,2-Diacyl-sn-glycerol (ditetradecanoyl, n-C14:0) + ATP -> ADP + H+ + 1,2-ditetradecanoyl-sn-glycerol 3-phosphate  (cytosol)
   MetaNetX MNXR97092

100. CDP-diacylglycerol synthetase (n-C14:0), EC 2.7.7.41
   CTP + H+ + 1,2-ditetradecanoyl-sn-glycerol 3-phosphate -> CDP-1,2-ditetradecanoylglycerol + Diphosphate  (cytosol)
   Genes: k141_106_52 or k141_74_22
   MetaNetX MNXR97155

101. Phosphatidate phosphatase (n-C14:0)
   H2O + 1,2-ditetradecanoyl-sn-glycerol 3-phosphate -> 1,2-Diacyl-sn-glycerol (ditetradecanoyl, n-C14:0) + Phosphate  (cytosol)
   Genes: k141_67_51
   MetaNetX MNXR102348

102. Diacylglycerol kinase (n-C16:0), EC 2.7.1.107
   1,2-Diacyl-sn-glycerol (dihexadecanoyl, n-C16:0) + ATP -> ADP + H+ + 1,2-dihexadecanoyl-sn-glycerol 3-phosphate  (cytosol)
   MetaNetX MNXR97094

103. CDP-diacylglycerol synthetase (n-C16:0), EC 2.7.7.41
   CTP + H+ + 1,2-dihexadecanoyl-sn-glycerol 3-phosphate -> CDP-1,2-dihexadecanoylglycerol + Diphosphate  (cytosol)
   Genes: k141_106_52 or k141_74_22
   MetaNetX MNXR97157

104. Phosphatidate phosphatase (n-C16:0), EC 3.1.3.4
   H2O + 1,2-dihexadecanoyl-sn-glycerol 3-phosphate -> 1,2-Diacyl-sn-glycerol (dihexadecanoyl, n-C16:0) + Phosphate  (cytosol)
   Genes: k141_67_51
   MetaNetX MNXR102350

105. Diacylglycerol kinase (n-C18:0)
   1,2-Diacyl-sn-glycerol (dioctadecanoyl, n-C18:0) + ATP -> ADP + H+ + 1,2-dioctadecanoyl-sn-glycerol 3-phosphate  (cytosol)
   MetaNetX MNXR97098

106. CDP-diacylglycerol synthetase (n-C18:0), EC 2.7.7.41
   CTP + H+ + 1,2-dioctadecanoyl-sn-glycerol 3-phosphate -> CDP-1,2-dioctadecanoylglycerol + Diphosphate  (cytosol)
   Genes: k141_106_52 or k141_74_22
   MetaNetX MNXR97160

107. Phosphatidate phosphatase (n-C18:0)
   H2O + 1,2-dioctadecanoyl-sn-glycerol 3-phosphate -> 1,2-Diacyl-sn-glycerol (dioctadecanoyl, n-C18:0) + Phosphate  (cytosol)
   Genes: k141_67_51
   MetaNetX MNXR102354

108. Diacylglycerol kinase (n-C18:1)
   1,2-Diacyl-sn-glycerol (dioctadec-11-enoyl, n-C18:1) + ATP -> ADP + H+ + 1,2-dioctadec-11-enoyl-sn-glycerol 3-phosphate  (cytosol)
   MetaNetX MNXR97100

109. CDP-diacylglycerol synthetase (n-C18:1), EC 2.7.7.41
   CTP + H+ + 1,2-dioctadec-11-enoyl-sn-glycerol 3-phosphate -> CDP-1,2-dioctadec-11-enoylglycerol + Diphosphate  (cytosol)
   Genes: k141_106_52 or k141_74_22
   MetaNetX MNXR97161

110. Phosphatidate phosphatase (n-C18:1)
   H2O + 1,2-dioctadec-11-enoyl-sn-glycerol 3-phosphate -> 1,2-Diacyl-sn-glycerol (dioctadec-11-enoyl, n-C18:1) + Phosphate  (cytosol)
   Genes: k141_67_51
   MetaNetX MNXR102356

Subsystem: Glycerophospholipid metabolism